Generated by homology with MetaCyc database (JunGeng/Microbiota-D3): adenine salvage
Organism: an organism or community that the file does not name
3 reactions and 7 genes.

- adenine + 5-phospho-alpha-D-ribose 1-diphosphate -> AMP + diphosphate in the system. adenine phosphoribosyltransferase (EC 2.4.2.7), encoded by WP_002576838.1.
- adenine + H+ + H2O -> ammonium + hypoxanthine in the system. adenine deaminase (EC 3.5.4.2), encoded by WP_002574409.1 or WP_002575374.1 or WP_002576433.1 or WP_002577712.1 or WP_002577741.1.
- hypoxanthine + 5-phospho-alpha-D-ribose 1-diphosphate -> IMP + diphosphate in the system. hypoxanthine phosphoribosyltransferase (EC 2.4.2.8), encoded by WP_002566394.1.